AGORA2 Enterococcus faecium E1162: Arginine and proline metabolism
Organism: Enterococcus faecium E1162
19 reactions and 24 genes.

1. 5-deoxyadenosine nuclosidase (5DOAN)
   5-Deoxyadenosine + H2O → 5-deoxyribose + Adenine  (cytosol)

2. L-Arginine:glycine amidinotransferase (ARGAMDTR)
   4-Aminobutanoate + L-arginine ⇌ 4-Guanidinobutanoate + Ornithine  (cytosol)
   Genes: EFME1162_RS15155 or E6A31_RS07135

3. ornithine cyclodeaminase (ORNCD), EC 4.3.1.12
   Ornithine → Ammonium + L-proline  (cytosol)
   Genes: 535206.4.698.peg

4. L-ProlineNADP+ 5-oxidoreductase (P5CRyr), EC 1.5.1.2
   NADP+ + L-proline ⇌ 1-Pyrroline-5-carboxylate + 2 H+ + NADPH  (cytosol)
   Genes: EFME1162_RS20515 or WP_002296027.1

5. L-ProlineNAD+ 5-Oxidoreductase (PRO1x), EC 1.5.1.2, 1.5.99.8
   NAD+ + L-proline → 1-Pyrroline-5-carboxylate + 2 H+ + NADH  (cytosol)
   Genes: WP_002296027.1 or EFME1162_RS20515

6. ornithine transacetylase (ORNTAC), EC 2.3.1.35
   N(2)-acetyl-L-ornithine + L-glutamate ⇌ N-acetyl-L-glutamate(2-) + Ornithine  (cytosol)
   Genes: 535206.4.680_17.peg

7. Arginine deiminase (ARGDA), EC 3.5.3.6
   L-arginine + H2O → L-citrulline + Ammonium  (cytosol)
   Genes: (arcA or EFME1162_RS13635) or (arcA or EFME1162_RS13635)

8. Carbamate kinase (CBMKr), EC 2.7.2.2
   ATP + CO2 + Ammonium ⇌ ADP + Carbamoyl phosphate + 2 H+  (cytosol)
   Genes: arcC or EFME1162_RS13625

9. N-acetylornithine carbamoyltransferase (ACOCT), EC 2.1.3.9
   N(2)-acetyl-L-ornithine + Carbamoyl phosphate → N-Acetyl-L-citrulline + phosphate  (cytosol)
   Genes: EFME1162_RS14430 or tkt

10. L-Erythro-4-Hydroxyglutamate:2-Oxoglutarate Aminotransferase (EHGLAT), EC 2.6.1.1
   2-Oxoglutarate + erythro-4-hydroxy-L-glutamate(1-) → 4-hydroxy-2-oxoglutarate(2-) + L-glutamate  (cytosol)
   Genes: EFME1162_RS13185 or E6A31_RS08540 or EFME1162_RS11790 or EFME1162_RS19740

11. 2-dehydro-3-deoxy-phosphogluconate aldolase (DDPGA), EC 4.1.2.14
   4-hydroxy-2-oxoglutarate(2-) ⇌ glyoxylate + Pyruvate  (cytosol)
   Genes: (EFME1162_RS14240 and (EFME1162_RS14240 or EFME1162_RS18955)) or (EFME1162_RS14240 or EFME1162_RS18955)

12. glutamate 5-kinase (GLU5K), EC 2.7.2.11
   ATP + L-glutamate → ADP + L-Glutamate 5-phosphate  (cytosol)
   Genes: 535206.4.2557.peg

13. Glutamate-5-semialdehyde dehydrogenase, reversible (G5SDr), EC 1.2.1.41
   L-Glutamate 5-phosphate + H+ + NADPH ⇌ L-Glutamate 5-semialdehyde + NADP+ + phosphate  (cytosol)
   Genes: 535206.4.2556.peg

14. gamma-glutamyl-gamma aminobutyric acid dehydrogenase (GGGABADr), EC 1.2.1.-
   gamma-glutamyl-gamma-butyraldehyde + H2O + NADP+ ⇌ gamma-glutamyl-gamma aminobutyric acid + 2 H+ + NADPH  (cytosol)
   Genes: E6A31_RS02070 or EFME1162_RS20095

15. Gamma-glutamyl-gamma aminobutyric acid dehydrogenase, NAD (GGGABARr), EC 1.2.1.-
   gamma-glutamyl-gamma-butyraldehyde + H2O + NAD+ ⇌ gamma-glutamyl-gamma aminobutyric acid + 2 H+ + NADH  (cytosol)
   Genes: E6A31_RS02070 or EFME1162_RS20095

16. methylthioadenosine nucleosidase (MTAN), EC 3.2.2.16
   5-Methylthioadenosine + H2O → 5-Methylthio-D-ribose + Adenine  (cytosol)
   Genes: EFME1162_RS19800 and EFME1162_RS19800

17. Spermidine:putrescine 4-aminobutyltransferase (PSCNABT)
   Putrescine + Spermidine ⇌ trimethylenediaminium + Homospermidine  (cytosol)
   Genes: WP_002289438.1

18. Putrescine:putrescine 4-aminobutyltransferase (ammonia-forming) (PTRCABT)
   2 Putrescine ⇌ Homospermidine + Ammonium  (cytosol)
   Genes: WP_002289438.1

19. Succinylarginine dihydrolase (SADH), EC 2.6.1.69
   2 H2O + 2 H+ + N2-Succinyl-L-arginine → CO2 + 2 Ammonium + N2-Succinyl-L-ornithine  (cytosol)
   Genes: EFME1162_RS13635 or arcA